Glycine Biosynthesis (SMP0397336)

Organism: Bacteroides plebeius
Category: Metabolite Pathway / Metabolic
Propagated by homology from SMP0000828

Summary
Glycine biosynthesis is dependent on L-serine. L-serine is enters the cell through transporters (serine / threonine:H+ symporter TdcC, serine/threonine: Na symporter , serine:H+ symporter SdaC) and then proceeds through reversible reaction with a tetrahydrofolic acid through a serine hydroxymethyltransferase enzyme in order to produce glycine, 5,10-methylene tetrahydrofolate and water. 5,10-methylene tetrahydrofolate is a major source of one-carbon units used in other metabolic pathways.